Acidaminococcus fermentans DSM 20731 (complicatedZ/CGP): Nucleotide Salvage Pathway
Organism: Acidaminococcus fermentans DSM 20731
32 reactions and 24 genes.
The model file names no subsystems; reactions are grouped by the subsystem or pathway that their identifiers have in BiGG, VMH, KEGG or MetaCyc, so a group may be only a fragment of its pathway.

1. Adenosine Deaminase, EC 3.5.4.4
   Adenosine + H2O + H+ => Inosine + Ammonium  (cytosol)
   Genes: DJ41_RS06695 or DJ41_RS20835

2. Insosine Kinase, EC 2.7.1.73
   ATP + Inosine => ADP + H+ + IMP  (cytosol)
   Genes: g.23271.CDS.111

3. Adenylate Cyclase, EC 4.6.1.1
   ATP => 3,5-cyclic AMP(1-) + Diphosphate  (cytosol)
   Genes: DJ41_RS19320 or DJ41_RS14700 or DJ41_RS14700 or DJ41_RS19320

4. 3, 5-Cyclic-Nucleotide Phosphodiesterase, EC 3.1.4.17, 3.1.4.53
   3,5-cyclic AMP(1-) + H2O => AMP + H+  (cytosol)
   Genes: WP_004638309.1 or HMPREF0015_RS02325

5. Ap4A hydrolase, EC 3.6.1.41
   P(1),P(4)-bis(5-adenosyl) tetraphosphate(4-) + H2O => 2 ADP + 2 H+  (cytosol)
   Genes: DJ41_RS12470

6. Deoxyadenosine Deaminase, EC 3.5.4.4
   2-deoxyadenosine + H2O + H+ => Deoxyinosine + Ammonium  (cytosol)
   Genes: DJ41_RS06695 or DJ41_RS20835

7. dCTP deaminase, EC 3.5.4.13
   dCTP + H2O + H+ => dUTP + Ammonium  (cytosol)
   Genes: DJ41_RS06345

8. Guanine Deaminase, EC 3.5.4.3
   Guanine + H2O + H+ => Ammonium + Xanthine  (cytosol)
   Genes: DJ41_RS10060

9. Ribonucleoside-Diphosphate Reductase (ADP), EC 1.17.4.1
   ADP + Reduced thioredoxin => dADP + H2O + Oxidized thioredoxin  (cytosol)
   Genes: DJ41_RS06550 or DJ41_RS06540

10. Ribonucleoside-Diphosphate Reductase (GDP), EC 1.17.4.1
   GDP + Reduced thioredoxin => dGDP + H2O + Oxidized thioredoxin  (cytosol)
   Genes: DJ41_RS06550 or DJ41_RS06540

11. Ribonucleoside-Diphosphate Reductase (CDP), EC 1.17.4.1
   CDP + Reduced thioredoxin => dCDP + H2O + Oxidized thioredoxin  (cytosol)
   Genes: DJ41_RS06550 or DJ41_RS06540

12. Ribonucleoside-Diphosphate Reductase (UDP), EC 1.17.4.1
   Reduced thioredoxin + UDP => dUDP + H2O + Oxidized thioredoxin  (cytosol)
   Genes: DJ41_RS06550 or DJ41_RS06540

13. Nucleoside triphosphate tripolyhydrolase, EC 3.1.5.1
   dGTP + H2O => Deoxyguanosine + triphosphate(5-)  (cytosol)
   Genes: WP_004640096.1

14. 3, 5-Cyclic-Nucleotide Phosphodiesterase, EC 3.1.4.17, 3.1.4.35
   3,5-cyclic GMP(1-) + H2O => GMP + H+  (cytosol)
   Genes: WP_004638309.1 or HMPREF0015_RS02325

15. Deoxyuridine Kinase (ATP:Deoxyuridine), EC 2.7.1.145, 2.7.1.21
   ATP + Deoxyuridine => ADP + dUMP + H+  (cytosol)
   Genes: g.29550.CDS.1953

16. Thymidylate Synthase, EC 2.1.1.45
   dUMP + 5,10-Methylenetetrahydrofolate => 7,8-Dihydrofolate + dTMP  (cytosol)
   Genes: 575584.3.1746_20.peg

17. Thymidine Kinase (ATP:Thymidine), EC 2.7.1.145, 2.7.1.21
   ATP + Thymidine => ADP + dTMP + H+  (cytosol)
   Genes: g.29550.CDS.1953

18. AMP nucleosidase, EC 3.2.2.4
   AMP + H2O => Adenine + alpha-D-Ribose 5-phosphate  (cytosol)
   Genes: 411901.7.peg.535

19. adenine deaminase, EC 3.5.4.2
   Adenine + H2O + H+ => Hypoxanthine + Ammonium  (cytosol)
   Genes: g.210980.CDS.1199

20. hypoxanthine dehydrogenase, EC 1.17.1.4
   H2O + Hypoxanthine + NAD+ => H+ + NADH + Xanthine  (cytosol)
   Genes: DJ41_RS15120 or DJ41_RS15115 or DJ41_RS15115

21. CMP nucleosidase, EC 3.2.2.10
   CMP + H2O => cytosine + alpha-D-Ribose 5-phosphate  (cytosol)

22. Cytosine Deaminase, EC 3.5.4.1
   cytosine + H2O + H+ => Ammonium + uracil  (cytosol)
   Genes: WP_003830304.1 or BBBR_RS07155

23. guanosine kinase, EC 2.7.1.73
   ATP + Guanosine => ADP + GMP + H+  (cytosol)
   Genes: g.23271.CDS.111

24. nucleoside-triphosphatase (GTP), EC 3.6.1.15, 3.6.1.5, 3.6.5.1
   GTP + H2O => GDP + H+ + phosphate  (cytosol)
   Genes: BQ2674_RS03205

25. Nucleoside triphosphate pyrophosphorylase (dgtp), EC 3.6.1.-, 3.6.1.19, 3.6.1.9
   dGTP + H2O => dGMP + H+ + Diphosphate  (cytosol)
   Genes: BQ2674_RS02645

26. Nucleoside Triphosphate Pyrophosphorylase (dITP), EC 3.6.1.-, 3.6.1.66
   dITP(4-) + H2O => 2-deoxyinosine 5-phosphate(2-) + H+ + Diphosphate  (cytosol)
   Genes: BQ2674_RS02700

27. Nucleoside Triphosphate Pyrophosphorylase (XTP), EC 3.6.1.19
   H2O + XTP => H+ + Diphosphate + Xanthosine 5-phosphate  (cytosol)
   Genes: BQ2674_RS02700

28. Nucleoside triphosphate pyrophosphorylase (ctp), EC 3.6.1.65, 3.6.1.8, 3.6.1.9
   CTP + H2O => CMP + H+ + Diphosphate  (cytosol)
   Genes: BQ2674_RS02645

29. Nucleoside triphosphate pyrophosphorylase (atp), EC 3.6.1.8, 3.6.1.9
   ATP + H2O => AMP + H+ + Diphosphate  (cytosol)
   Genes: BQ2674_RS02645

30. Nucleoside triphosphate pyrophosphorylase (dttp), EC 3.6.1.19
   dTTP + H2O => dTMP + H+ + Diphosphate  (cytosol)
   Genes: BQ2674_RS02645

31. Nucleoside triphosphate pyrophosphorylase (utp), EC 3.6.1.8, 3.6.1.9
   H2O + UTP => H+ + Diphosphate + UMP  (cytosol)
   Genes: BQ2674_RS02645

32. Nucleoside Triphosphate Pyrophosphorylase (ITP), EC 3.6.1.-, 3.6.1.8, 3.6.1.9
   H2O + ITP(3-) => H+ + IMP + Diphosphate  (cytosol)
   Genes: BQ2674_RS02700